Transport, Inner Membrane in Achromobacter xylosoxidans (part 1 of 2)
Subsystem of Achromobacter xylosoxidans GCA_001299055.1 (cristalzucsd/Achromobacter_xylosoxidans), a genome-scale metabolic model of Achromobacter xylosoxidans. It holds 246 reactions and 212 genes.
The model file names no subsystems; reactions are grouped by the subsystem or pathway that their identifiers have in BiGG, VMH, KEGG or MetaCyc, so a group may be only a fragment of its pathway.

- Phosphoenolpyruvate [cytoplasm] + Sucrose [periplasm] => Pyruvate [cytoplasm] + Sucrose 6-phosphate [cytoplasm]. Sucrose transport via PEP:Pyr  (periplasm), encoded by G_CUI89616__46__1.
- Pyruvate [periplasm] + H+ [periplasm] <=> H+ [cytoplasm] + Pyruvate [cytoplasm]. Pyruvate reversible transport via proton symport (periplasm), no gene assigned.
- ATP [cytoplasm] + H2O [cytoplasm] + Taurine [periplasm] => H+ [cytoplasm] + ADP [cytoplasm] + Phosphate [cytoplasm] + Taurine [cytoplasm]. Taurine transport via ABC system (periplasm) (EC 3.6.3.36), encoded by G_CUI91507__46__1 or G_CUI91471__46__1 or G_CUI56458__46__1 or G_CUJ43913__46__1 or G_CUJ43927__46__1.
- H+ [periplasm] + 2-Oxoglutarate [periplasm] <=> 2-Oxoglutarate [cytoplasm] + H+ [cytoplasm]. 2-oxoglutarate reversible transport via symport (periplasm), encoded by G_CUI53614__46__1 or G_CUI53614__46__1 or G_CUJ56530__46__1.
- Phosphoenolpyruvate [cytoplasm] + Trehalose [periplasm] => Alpha,alpha'-Trehalose 6-phosphate [cytoplasm] + Pyruvate [cytoplasm]. Trehalose transport via PEP:Pyr PTS (periplasm) (EC 2.7.1.69), encoded by G_CUJ05047__46__1.
- L-Valine [periplasm] + ATP [cytoplasm] + H2O [cytoplasm] => H+ [cytoplasm] + ADP [cytoplasm] + Phosphate [cytoplasm] + L-Valine [cytoplasm]. L-valine transport via ABC system (periplasm), encoded by (G_CUI61755__46__1 or G_CUJ09743__46__1 or G_CUJ09743__46__1 or G_CUJ07220__46__1 or G_CUI51589__46__1 or G_CUJ25905__46__1 or G_CUJ25356__46__1) and (G_CUJ09733__46__1 or G_CUJ07201__46__1 or G_CUI51660__46__1 or G_CUJ17114__46__1 or G_CUJ25920__46__1 or G_CUJ25374__46__1) and (G_CUJ09717__46__1 or G_CUI51680__46__1 or G_CUJ25940__46__1) and (G_CUJ09651__46__1 or G_CUI51739__46__1 or G_CUJ25958__46__1) and (G_CUJ09635__46__1 or G_CUJ09328__46__1).
- H+ [periplasm] + Acetoacetate [periplasm] <=> H+ [cytoplasm] + Acetoacetate [cytoplasm]. Acetoacetate transport via proton symport  (periplasm), encoded by G_CUJ25635__46__1.
- Phosphoenolpyruvate [cytoplasm] + N-Acetyl-D-mannosamine [periplasm] => N-Acetyl-D-mannosamine 6-phosphate [cytoplasm] + Pyruvate [cytoplasm]. N-acetyl-D-mannosamine transport via PTS  (periplasm), no gene assigned.
- Sodium [periplasm] + Acetate [periplasm] => Acetate [cytoplasm] + Sodium [cytoplasm]. Na+/Acetate symport (periplasm), encoded by G_CUJ70810__46__1.
- H+ [periplasm] + Acetate [periplasm] <=> Acetate [cytoplasm] + H+ [cytoplasm]. Acetate reversible transport via proton symport (periplasm), encoded by G_CUJ14884__46__1.
- H+ [periplasm] + Adenine [periplasm] <=> H+ [cytoplasm] + Adenine [cytoplasm]. Adenine transport via proton symport (reversible) (periplasm), encoded by G_CUJ27304__46__1 or G_CUJ06340__46__1 or G_CUJ06340__46__1.
- CO2 [periplasm] <=> CO2 [cytoplasm]. CO2 transporter via diffusion (periplasm), spontaneous (no gene).
- ATP [cytoplasm] + H2O [cytoplasm] + L-Alanine [periplasm] => H+ [cytoplasm] + ADP [cytoplasm] + Phosphate [cytoplasm] + L-Alanine [cytoplasm]. L-alanine transport via ABC system (periplasm), encoded by (G_CUI61755__46__1 or G_CUJ09743__46__1 or G_CUJ09743__46__1 or G_CUJ07220__46__1 or G_CUI51589__46__1 or G_CUJ25905__46__1 or G_CUJ25356__46__1) and (G_CUJ09733__46__1 or G_CUJ07201__46__1 or G_CUI51660__46__1 or G_CUJ17114__46__1 or G_CUJ25920__46__1 or G_CUJ25374__46__1) and (G_CUJ09717__46__1 or G_CUI51680__46__1 or G_CUJ25940__46__1) and (G_CUJ09651__46__1 or G_CUI51739__46__1 or G_CUJ25958__46__1) and (G_CUJ09635__46__1 or G_CUJ09328__46__1).
- ATP [cytoplasm] + L-Aspartate [periplasm] + H2O [cytoplasm] => H+ [cytoplasm] + L-Aspartate [cytoplasm] + ADP [cytoplasm] + Phosphate [cytoplasm]. L-aspartate transport via ABC system (periplasm) (EC 3.6.3.21), encoded by (G_CUJ69057__46__1 or G_CUJ29858__46__1) and (G_CUJ69073__46__1 or G_CUJ29884__46__1 or G_CUI88861__46__1 or G_CUJ14231__46__1 or G_CUJ27041__46__1 or G_CUJ58390__46__1) and (G_CUJ69064__46__1 or G_CUJ29871__46__1 or G_CUJ75580__46__1 or G_CUJ43641__46__1) and G_CUJ69047__46__1.
- L-Aspartate [periplasm] <=> L-Aspartate [cytoplasm]. L-aspartate uptake via facillitated diffusion, encoded by G_CUJ17097__46__1.
- H+ [periplasm] + L-Aspartate [periplasm] => H+ [cytoplasm] + L-Aspartate [cytoplasm]. L-aspartate transport in via proton symport (periplasm), encoded by G_CUJ67209__46__1.
- Guanine [periplasm] <=> Guanine [cytoplasm]. Guanine transport via diffusion (periplasm), encoded by G_CUJ06340__46__1.
- 2 H+ [periplasm] + L-Aspartate [periplasm] => 2 H+ [cytoplasm] + L-Aspartate [cytoplasm]. Aspartate transport via proton symport (2 H) (periplasm), encoded by G_CUJ67209__46__1.
- Hypoxanthine [periplasm] <=> Hypoxanthine [cytoplasm]. Hypoxanthine transport (periplasm), encoded by G_CUJ06340__46__1.
- Nicotinate [periplasm] => Nicotinate [cytoplasm]. Nicotinic acid uptake (periplasm), no gene assigned.
- Gamma-butyrobetaine [cytoplasm] + L-Carnitine [periplasm] => Gamma-butyrobetaine [periplasm] + L-Carnitine [cytoplasm]. Carnitine/butyrobetaine antiporter (periplasm), encoded by G_CUJ50385__46__1.
- Fumarate [periplasm] + 2 H+ [periplasm] => 2 H+ [cytoplasm] + Fumarate [cytoplasm]. Fumarate transport via proton symport (2 H) (periplasm), encoded by G_CUJ67209__46__1.
- Fumarate [periplasm] <=> Fumarate [cytoplasm]. Fumarate transport via diffusion in (periplasm), encoded by G_CUJ17097__46__1.
- Fumarate [periplasm] + Succinate [cytoplasm] <=> Succinate [periplasm] + Fumarate [cytoplasm]. Succinate:fumarate antiporter (periplasm), no gene assigned.
- 2 H+ [periplasm] + Succinate [periplasm] => 2 H+ [cytoplasm] + Succinate [cytoplasm]. Succinate transport via proton symport (2 H) (periplasm), encoded by G_CUJ67209__46__1 or G_CUJ14034__46__1.
- L-tartrate [periplasm] + Succinate [cytoplasm] <=> L-tartrate [cytoplasm] + Succinate [periplasm]. Tartrate/succinate antiporter (periplasm), encoded by G_CUJ57844__46__1.
- L-Malate [periplasm] + Succinate [cytoplasm] <=> Succinate [periplasm] + L-Malate [cytoplasm]. Succinate:malate antiporter (periplasm), no gene assigned.
- Succinate [periplasm] <=> Succinate [cytoplasm]. Succinate transport via diffusion in (periplasm), encoded by G_CUJ17097__46__1.
- Citrate [periplasm] + Succinate [cytoplasm] => Succinate [periplasm] + Citrate [cytoplasm]. Citrate transport via succinate antiport (periplasm), encoded by G_CUJ57844__46__1.
- H+ [periplasm] + Cytosine [periplasm] => H+ [cytoplasm] + Cytosine [cytoplasm]. Cytosine transport in via proton symport (periplasm), no gene assigned.
- Acetaldehyde [periplasm] <=> Acetaldehyde [cytoplasm]. Acetaldehyde reversible transport (periplasm), spontaneous (no gene).
- H+ [periplasm] + 2-Dehydro-3-deoxy-D-gluconate [periplasm] <=> 2-Dehydro-3-deoxy-D-gluconate [cytoplasm] + H+ [cytoplasm]. 2-dehydro-3-deoxy-D-gluconate transport via proton symport, reversible (periplasm), encoded by G_CUJ46354__46__1.
- ATP [cytoplasm] + Butanesulfonate [periplasm] + H2O [cytoplasm] => H+ [cytoplasm] + ADP [cytoplasm] + Phosphate [cytoplasm] + Butanesulfonate [cytoplasm]. Butanesulfonate transport via ABC system (periplasm), encoded by (G_CUJ32779__46__1 and G_CUJ32859__46__1 and G_CUJ32900__46__1) or (G_CUI91507__46__1 and G_CUI91471__46__1 and (G_CUI91489__46__1 or G_CUI91489__46__1)).
- H+ [periplasm] + Butyrate (n-C4:0) [periplasm] <=> H+ [cytoplasm] + Butyrate (n-C4:0) [cytoplasm]. Butyrate transport via proton symport, reversible (periplasm), encoded by G_CUJ25635__46__1.
- H+ [periplasm] + Enterochelin [cytoplasm] => H+ [cytoplasm] + Enterochelin [periplasm]. Enterochelin transport (secretion), encoded by G_CUJ47856__46__1.
- ATP [cytoplasm] + Sulfoacetate [periplasm] + H2O [cytoplasm] => H+ [cytoplasm] + Sulfoacetate [cytoplasm] + ADP [cytoplasm] + Phosphate [cytoplasm]. Sulfoacetate transport via ABC system (periplasm), encoded by (G_CUJ32779__46__1 and G_CUJ32859__46__1 and G_CUJ32900__46__1) or G_CUJ43913__46__1 or G_CUJ43927__46__1.
- L-Carnitine [periplasm] + D-Carnitine [cytoplasm] => D-Carnitine [periplasm] + L-Carnitine [cytoplasm]. L-carnitine/D-carnitine antiporter (periplasm), encoded by G_CUJ50385__46__1.
- H+ [periplasm] + Phenylacetaldehyde [periplasm] <=> H+ [cytoplasm] + Phenylacetaldehyde [cytoplasm]. Phenylacetaldehyde reversible transport via proton symport (periplasm), no gene assigned.
- Isethionic acid [periplasm] + ATP [cytoplasm] + H2O [cytoplasm] => H+ [cytoplasm] + ADP [cytoplasm] + Phosphate [cytoplasm] + Isethionic acid [cytoplasm]. Isethionate transport via ABC system (periplasm), encoded by (G_CUI91507__46__1 and G_CUI91471__46__1 and (G_CUI91489__46__1 or G_CUI91489__46__1)) or (G_CUJ32779__46__1 and G_CUJ32859__46__1 and G_CUJ32900__46__1) or G_CUJ43913__46__1.
- Sodium [periplasm] + Myo-Inositol [periplasm] => Myo-Inositol [cytoplasm] + Sodium [cytoplasm]. Na+/myo-inositol symporter (periplasm), no gene assigned.
- ATP [cytoplasm] + H2O [cytoplasm] + Methanesulfonate [periplasm] => H+ [cytoplasm] + ADP [cytoplasm] + Phosphate [cytoplasm] + Methanesulfonate [cytoplasm]. Methanesulfonate transport via ABC system (periplasm), encoded by (G_CUJ32779__46__1 and G_CUJ32859__46__1 and G_CUJ32900__46__1) or G_CUJ43927__46__1 or G_CUJ43913__46__1.
- Formaldehyde [periplasm] <=> Formaldehyde [cytoplasm]. Formaldehyde transport via diffusion (periplasm), spontaneous (no gene).
- H+ [periplasm] + Shikimate [periplasm] => H+ [cytoplasm] + Shikimate [cytoplasm]. Shikimate transport in via proton symport (periplasm), encoded by G_CUJ21395__46__1.
- H+ [periplasm] + L-Lactate [periplasm] <=> H+ [cytoplasm] + L-Lactate [cytoplasm]. L-lactate reversible transport via proton symport (periplasm), no gene assigned.
- 2 H+ [periplasm] + L-Malate [periplasm] => 2 H+ [cytoplasm] + L-Malate [cytoplasm]. Malate transport via proton symport (2 H) (periplasm), encoded by G_CUJ67209__46__1.
- 3 H+ [periplasm] + L-Malate [periplasm] => 3 H+ [cytoplasm] + L-Malate [cytoplasm]. Malate transport via proton symport (3 H) (periplasm), encoded by G_CUJ33617__46__1 or G_CUJ56899__46__1 or G_CUJ67629__46__1 or G_CUJ48436__46__1 or G_CUI92282__46__1.
- NMN [periplasm] => NMN [cytoplasm]. NMN permease (periplasm), encoded by G_CUJ20033__46__1 or G_CUI63751__46__1.
- (R)-Pantothenate [periplasm] + Sodium [periplasm] => (R)-Pantothenate [cytoplasm] + Sodium [cytoplasm]. Pantothenate sodium symporter (periplasm), no gene assigned.
- ATP [cytoplasm] + H2O [cytoplasm] + D-Methionine [periplasm] => H+ [cytoplasm] + D-Methionine [cytoplasm] + ADP [cytoplasm] + Phosphate [cytoplasm]. D-methionine transport via ABC system (periplasm), encoded by ((G_CUJ32929__46__1 or G_CUJ32797__46__1 or G_CUJ36274__46__1 or G_CUJ10080__46__1 or G_CUI55466__46__1 or G_CUJ25097__46__1 or G_CUJ57893__46__1) and (G_CUJ32829__46__1 or G_CUJ36309__46__1 or G_CUJ36309__46__1)) or G_CUJ32810__46__1 or G_CUJ36293__46__1 or G_CUI55427__46__1.
- H+ [periplasm] + L-Idonate [periplasm] <=> H+ [cytoplasm] + L-Idonate [cytoplasm]. L-idonate transport via proton symport, reversible (periplasm) (EC 3.6.3), encoded by G_CUJ48637__46__1.
- ATP [cytoplasm] + L-Isoleucine [periplasm] + H2O [cytoplasm] => H+ [cytoplasm] + ADP [cytoplasm] + Phosphate [cytoplasm] + L-Isoleucine [cytoplasm]. L-isoleucine transport via ABC system (periplasm), encoded by (G_CUI61755__46__1 or G_CUJ09743__46__1 or G_CUJ09743__46__1 or G_CUJ07220__46__1 or G_CUI51589__46__1 or G_CUJ25905__46__1 or G_CUJ25356__46__1) and (G_CUJ09733__46__1 or G_CUJ07201__46__1 or G_CUI51660__46__1 or G_CUJ17114__46__1 or G_CUJ25920__46__1 or G_CUJ25374__46__1) and (G_CUJ09717__46__1 or G_CUI51680__46__1 or G_CUJ25940__46__1) and (G_CUJ09651__46__1 or G_CUI51739__46__1 or G_CUJ25958__46__1) and (G_CUJ09635__46__1 or G_CUJ09328__46__1).
- H+ [cytoplasm] + Indole [cytoplasm] => H+ [periplasm] + Indole [periplasm]. Indole transport via proton symport, irreversible (periplasm), encoded by G_CUJ22856__46__1 and G_CUJ22841__46__1 and G_CUJ30275__46__1.
- ATP [cytoplasm] + L-Proline [periplasm] + H2O [cytoplasm] => H+ [cytoplasm] + ADP [cytoplasm] + Phosphate [cytoplasm] + L-Proline [cytoplasm]. L-proline transport via ABC system (periplasm), encoded by G_CUJ17291__46__1 and G_CUJ17273__46__1.
- Putrescine [periplasm] + ATP [cytoplasm] + H2O [cytoplasm] => H+ [cytoplasm] + ADP [cytoplasm] + Phosphate [cytoplasm] + Putrescine [cytoplasm]. Putrescine transport via ABC system (periplasm) (EC 3.6.3.31), encoded by (G_CUJ53766__46__1 and G_CUJ53775__46__1 and G_CUJ53757__46__1 and G_CUJ53789__46__1) or (G_CUJ16452__46__1 and G_CUJ16432__46__1 and G_CUJ16400__46__1 and G_CUJ16417__46__1).
- Putrescine [periplasm] + Ornithine [cytoplasm] <=> Ornithine [periplasm] + Putrescine [cytoplasm]. Putrescine/ornithine antiporter (periplasm), encoded by G_CUJ34854__46__1.
- ATP [cytoplasm] + Ornithine [periplasm] + H2O [cytoplasm] => H+ [cytoplasm] + ADP [cytoplasm] + Phosphate [cytoplasm] + Ornithine [cytoplasm]. Ornithine transport via ABC system (periplasm) (EC 3.6.3.21), encoded by G_CUI51242__46__1 and G_CUJ40616__46__1 and G_CUJ40602__46__1.
- ATP [cytoplasm] + L-Carnitine [periplasm] + H2O [cytoplasm] => H+ [cytoplasm] + ADP [cytoplasm] + Phosphate [cytoplasm] + L-Carnitine [cytoplasm]. L-carnitine transport via ABC system (periplasm), encoded by G_CUJ17291__46__1 and G_CUJ17273__46__1.
- Crotonobetaine [periplasm] + ATP [cytoplasm] + H2O [cytoplasm] => H+ [cytoplasm] + Crotonobetaine [cytoplasm] + ADP [cytoplasm] + Phosphate [cytoplasm]. Crotonobetaine transport via ABC system (periplasm), encoded by (G_CUJ17254__46__1 or G_CUI68310__46__1) and G_CUJ17291__46__1.
- H+ [periplasm] + D-Fructuronate [periplasm] <=> H+ [cytoplasm] + D-Fructuronate [cytoplasm]. D-fructuronate transport via proton symport, reversible (periplasm), encoded by G_CUJ48637__46__1.
- H+ [periplasm] + S-Methyl-L-methionine [periplasm] => H+ [cytoplasm] + S-Methyl-L-methionine [cytoplasm]. S-methylmethionine permease (periplasm), encoded by G_CUJ07901__46__1.
- Sodium [periplasm] + Glycolate [periplasm] => Glycolate [cytoplasm] + Sodium [cytoplasm]. Glycolate transport via sodium symport (periplasm), encoded by G_CUJ70810__46__1.
- H+ [periplasm] + Glycolate [periplasm] <=> H+ [cytoplasm] + Glycolate [cytoplasm]. Glycolate transport via proton symport, reversible (periplasm), no gene assigned.
- Glycerol [cytoplasm] <=> Glycerol [periplasm]. Glycerol transport via channel (periplasm), no gene assigned.
- H2O [periplasm] <=> H2O [cytoplasm]. H2O transport via diffusion (periplasm), encoded by G_CUI49747__46__1.
- ATP [cytoplasm] + L-Glutamine [periplasm] + H2O [cytoplasm] => H+ [cytoplasm] + ADP [cytoplasm] + Phosphate [cytoplasm] + L-Glutamine [cytoplasm]. L-glutamine transport via ABC system (periplasm) (EC 3.6.3.21), encoded by G_CUJ07457__46__1 and G_CUJ07481__46__1 and G_CUJ07433__46__1.
- ATP [cytoplasm] + H2O [cytoplasm] + L-Glutamate [periplasm] => H+ [cytoplasm] + ADP [cytoplasm] + Phosphate [cytoplasm] + L-Glutamate [cytoplasm]. L-glutamate transport via ABC system (periplasm) (EC 3.6.3.21), encoded by G_CUJ69057__46__1 and G_CUJ69073__46__1 and G_CUJ69064__46__1 and G_CUJ69047__46__1.
- 4-Aminobutanoate [cytoplasm] + L-Glutamate [periplasm] <=> 4-Aminobutanoate [periplasm] + L-Glutamate [cytoplasm]. 4-aminobutyrate/glutamate antiport (periplasm), encoded by G_CUJ40528__46__1.
- H+ [periplasm] + 4-Aminobutanoate [periplasm] => H+ [cytoplasm] + 4-Aminobutanoate [cytoplasm]. 4-aminobutyrate transport in via proton symport (periplasm), encoded by G_CUI58412__46__1.
- H+ [periplasm] + L-Glutamate [periplasm] <=> H+ [cytoplasm] + L-Glutamate [cytoplasm]. L-glutamate transport via proton symport, reversible (periplasm), encoded by G_CUJ67209__46__1.
- L-Histidine [periplasm] + ATP [cytoplasm] + H2O [cytoplasm] => H+ [cytoplasm] + ADP [cytoplasm] + Phosphate [cytoplasm] + L-Histidine [cytoplasm]. L-histidine transport via ABC system (periplasm) (EC 3.6.3.21), encoded by (G_CUI51242__46__1 and G_CUJ40616__46__1) or G_CUJ40602__46__1 or G_CUJ40627__46__1.
- Sodium [periplasm] + L-Glutamate [periplasm] => L-Glutamate [cytoplasm] + Sodium [cytoplasm]. Na+/glutamate symport (periplasm), encoded by G_CUJ64722__46__1.
- D-Glyceraldehyde [periplasm] <=> D-Glyceraldehyde [cytoplasm]. Glyceraldehyde facilitated diffusion (periplasm), encoded by G_CUI49747__46__1.
- H+ [periplasm] + D-Galacturonate [periplasm] <=> H+ [cytoplasm] + D-Galacturonate [cytoplasm]. D-galacturonate transport via proton symport, reversible (periplasm), encoded by G_CUJ27434__46__1 or G_CUI79110__46__1.
- H+ [periplasm] + D-Gluconate [periplasm] <=> H+ [cytoplasm] + D-Gluconate [cytoplasm]. D-gluconate transport via proton symport, reversible (periplasm), encoded by G_CUJ48637__46__1.
- Urea [periplasm] <=> Urea [cytoplasm]. Urea transport via facilitate diffusion (periplasm), encoded by G_CUI91348__46__1.
- H+ [periplasm] + Xanthine [periplasm] => H+ [cytoplasm] + Xanthine [cytoplasm]. Xanthine transport in via proton symport (periplasm), encoded by G_CUJ27304__46__1.
- H+ [periplasm] + D-Glucuronate [periplasm] <=> H+ [cytoplasm] + D-Glucuronate [cytoplasm]. D-glucuronate transport via proton symport, reversible (periplasm), encoded by G_CUJ46354__46__1.
- H+ [periplasm] + Guanine [periplasm] => H+ [cytoplasm] + Guanine [cytoplasm]. Guanine transport in via proton symport (periplasm), encoded by G_CUJ27304__46__1.
- ATP [cytoplasm] + Aerobactin [periplasm] + H2O [cytoplasm] => H+ [cytoplasm] + ADP [cytoplasm] + Phosphate [cytoplasm] + Aerobactin [cytoplasm]. Aerobactin transport via ABC system (periplasm), encoded by G_CUJ40313__46__1 or G_CUI86321__46__1.
- Hydrogen sulfide [cytoplasm] => Hydrogen sulfide [periplasm]. H2s transport (periplasm), spontaneous (no gene).
- H+ [periplasm] + L-Homoserine [cytoplasm] => H+ [cytoplasm] + L-Homoserine [periplasm]. L-homoserineserine efflux via proton symport, encoded by G_CUJ24925__46__1 or G_CUJ24977__46__1 or G_CUJ47514__46__1 or G_CUJ48058__46__1 or G_CUJ64979__46__1 or G_CUJ19927__46__1 or G_CUI56068__46__1 or G_CUJ61115__46__1 or G_CUJ24977__46__1 or G_CUJ73993__46__1 or G_CUJ73993__46__1.
- O-Acetyl-L-serine [cytoplasm] => O-Acetyl-L-serine [periplasm]. O-Acetyl-L-serine export via facilitated transport, encoded by G_CUJ64979__46__1 or G_CUJ69029__46__1.
- Phosphatidylglycerol (dihexadec-9-enoyl, n-C16:1) [cytoplasm] + ATP [cytoplasm] + H2O [cytoplasm] => H+ [cytoplasm] + ADP [cytoplasm] + Phosphate [cytoplasm] + Phosphatidylglycerol (dihexadec-9-enoyl, n-C16:1) [periplasm]. Phosphatidylglycerol transport via ABC system (n-C16:1, periplasm), encoded by G_CUJ54593__46__1.
- ATP [cytoplasm] + H2O [cytoplasm] + Phosphatidylglycerophosphate (didodecanoyl, n-C12:0) [cytoplasm] => H+ [cytoplasm] + ADP [cytoplasm] + Phosphate [cytoplasm] + Phosphatidylglycerophosphate (didodecanoyl, n-C12:0) [periplasm]. Phosphatidylglycerophosphate transport via ABC system (n-C12:0, periplasm), encoded by G_CUJ54593__46__1.
- ATP [cytoplasm] + Phosphatidylglycerophosphate (dihexadec-9-enoyl, n-C16:1) [cytoplasm] + H2O [cytoplasm] => H+ [cytoplasm] + ADP [cytoplasm] + Phosphate [cytoplasm] + Phosphatidylglycerophosphate (dihexadec-9-enoyl, n-C16:1) [periplasm]. Phosphatidylglycerophosphate transport via ABC system (n-C16:1, periplasm), encoded by G_CUJ54593__46__1.
- ATP [cytoplasm] + H2O [cytoplasm] + Phosphatidylglycerophosphate (dioctadec-11-enoyl, n-C18:1) [cytoplasm] => H+ [cytoplasm] + ADP [cytoplasm] + Phosphate [cytoplasm] + Phosphatidylglycerophosphate (dioctadec-11-enoyl, n-C18:1) [periplasm]. Phosphatidylglycerophosphate transport via ABC system (n-C18:1, periplasm), encoded by G_CUJ54593__46__1.
- ATP [cytoplasm] + H2O [cytoplasm] + 1,2-didodecanoyl-sn-glycerol 3-phosphate [cytoplasm] => H+ [cytoplasm] + ADP [cytoplasm] + Phosphate [cytoplasm] + 1,2-didodecanoyl-sn-glycerol 3-phosphate [periplasm]. Phosphatidate transport via ABC system (n-C12:0, periplasm), encoded by G_CUJ54593__46__1.
- 1,2-dihexadecanoyl-sn-glycerol 3-phosphate [cytoplasm] + ATP [cytoplasm] + H2O [cytoplasm] => H+ [cytoplasm] + ADP [cytoplasm] + Phosphate [cytoplasm] + 1,2-dihexadecanoyl-sn-glycerol 3-phosphate [periplasm]. Phosphatidate transport via ABC system (n-C16:0, periplasm), encoded by G_CUJ54593__46__1.
- H+ [periplasm] + Hexanoate (n-C6:0) [periplasm] <=> H+ [cytoplasm] + Hexanoate (n-C6:0) [cytoplasm]. Hexanoate transport via proton symport, reversible (periplasm), encoded by G_CUJ25635__46__1.
- Sn-Glycero-3-phosphoethanolamine [periplasm] + ATP [cytoplasm] + H2O [cytoplasm] => H+ [cytoplasm] + ADP [cytoplasm] + Phosphate [cytoplasm] + Sn-Glycero-3-phosphoethanolamine [cytoplasm]. Sn-glycerol-3-phosphoethanolamine transport via ABC system (periplasm), encoded by (G_CUJ48239__46__1 or G_CUJ09540__46__1) and (G_CUJ48250__46__1 or G_CUJ09454__46__1) and G_CUJ09508__46__1 and G_CUJ09525__46__1.
- ATP [cytoplasm] + Sn-Glycero-3-phosphocholine [periplasm] + H2O [cytoplasm] => H+ [cytoplasm] + Sn-Glycero-3-phosphocholine [cytoplasm] + ADP [cytoplasm] + Phosphate [cytoplasm]. Sn-glycerol-3-phosphocholine transport via ABC system (periplasm), encoded by (G_CUJ48239__46__1 or G_CUJ09540__46__1) and (G_CUJ48250__46__1 or G_CUJ09454__46__1) and G_CUJ09508__46__1 and G_CUJ09525__46__1.
- 1,2-dioctadec-11-enoyl-sn-glycerol 3-phosphate [cytoplasm] + ATP [cytoplasm] + H2O [cytoplasm] => H+ [cytoplasm] + ADP [cytoplasm] + Phosphate [cytoplasm] + 1,2-dioctadec-11-enoyl-sn-glycerol 3-phosphate [periplasm]. Phosphatidate transport via ABC system (n-C18:1, periplasm), encoded by G_CUJ54593__46__1.
- ATP [cytoplasm] + Phosphatidylglycerol (dihexadecanoyl, n-C16:0) [cytoplasm] + H2O [cytoplasm] => H+ [cytoplasm] + ADP [cytoplasm] + Phosphate [cytoplasm] + Phosphatidylglycerol (dihexadecanoyl, n-C16:0) [periplasm]. Phosphatidylglycerol transport via ABC system (n-C16:0, periplasm), encoded by G_CUJ54593__46__1.
- ATP [cytoplasm] + Phosphatidylglycerophosphate (ditetradecanoyl, n-C14:0) [cytoplasm] + H2O [cytoplasm] => H+ [cytoplasm] + ADP [cytoplasm] + Phosphate [cytoplasm] + Phosphatidylglycerophosphate (ditetradecanoyl, n-C14:0) [periplasm]. Phosphatidylglycerophosphate transport via ABC system (n-C14:0, periplasm), encoded by G_CUJ54593__46__1.
- Hydrogen [periplasm] <=> Hydrogen [cytoplasm]. Hydrogen transport diffusion (periplasm), spontaneous (no gene).
- ATP [cytoplasm] + H2O [cytoplasm] + KDO(2)-lipid IV(A) [cytoplasm] => H+ [cytoplasm] + ADP [cytoplasm] + Phosphate [cytoplasm] + KDO(2)-lipid IV(A) [periplasm]. KDO(2)-lipid IV A transport via ABC system (periplasm), encoded by G_CUJ54593__46__1.
- ATP [cytoplasm] + Phosphatidylethanolamine (ditetradec-7-enoyl, n-C14:1) [cytoplasm] + H2O [cytoplasm] => H+ [cytoplasm] + ADP [cytoplasm] + Phosphate [cytoplasm] + Phosphatidylethanolamine (ditetradec-7-enoyl, n-C14:1) [periplasm]. Phosphatidylethanolamine transport via ABC system (n-C14:1, periplasm), encoded by G_CUJ54593__46__1.
- ATP [cytoplasm] + Phosphatidylethanolamine (dihexadecanoyl, n-C16:0) [cytoplasm] + H2O [cytoplasm] => H+ [cytoplasm] + ADP [cytoplasm] + Phosphate [cytoplasm] + Phosphatidylethanolamine (dihexadecanoyl, n-C16:0) [periplasm]. Phosphatidylethanolamine transport via ABC system (n-C16:0, periplasm), encoded by G_CUJ54593__46__1.
- ATP [cytoplasm] + H2O [cytoplasm] + Phosphatidylethanolamine (dihexadec-9enoyl, n-C16:1) [cytoplasm] => H+ [cytoplasm] + ADP [cytoplasm] + Phosphate [cytoplasm] + Phosphatidylethanolamine (dihexadec-9enoyl, n-C16:1) [periplasm]. Phosphatidylethanolamine transport via ABC system (n-C16:1, periplasm), encoded by G_CUJ54593__46__1.
- ATP [cytoplasm] + H2O [cytoplasm] + Phosphatidylglycerol (ditetradecanoyl, n-C14:0) [cytoplasm] => H+ [cytoplasm] + ADP [cytoplasm] + Phosphate [cytoplasm] + Phosphatidylglycerol (ditetradecanoyl, n-C14:0) [periplasm]. Phosphatidylglycerol transport via ABC system (n-C14:0, periplasm), encoded by G_CUJ54593__46__1.
- ATP [cytoplasm] + H2O [cytoplasm] + Phosphatidylglycerol (ditetradec-7-enoyl, n-C14:1) [cytoplasm] => H+ [cytoplasm] + Phosphatidylglycerol (ditetradec-7-enoyl, n-C14:1) [periplasm] + ADP [cytoplasm] + Phosphate [cytoplasm]. Phosphatidylglycerol transport via ABC system (n-C14:1, periplasm), encoded by G_CUJ54593__46__1.
- ATP [cytoplasm] + Phosphatidylglycerol (dioctadecanoyl, n-C18:0) [cytoplasm] + H2O [cytoplasm] => H+ [cytoplasm] + ADP [cytoplasm] + Phosphate [cytoplasm] + Phosphatidylglycerol (dioctadecanoyl, n-C18:0) [periplasm]. Phosphatidylglycerol transport via ABC system (n-C18:0, periplasm), encoded by G_CUJ54593__46__1.
- ATP [cytoplasm] + H2O [cytoplasm] + Phosphatidylglycerol (dioctadec-11-enoyl, n-C18:1) [cytoplasm] => H+ [cytoplasm] + ADP [cytoplasm] + Phosphate [cytoplasm] + Phosphatidylglycerol (dioctadec-11-enoyl, n-C18:1) [periplasm]. Phosphatidylglycerol transport via ABC system (n-C18:1, periplasm), encoded by G_CUJ54593__46__1.
- Phosphatidylglycerophosphate (ditetradec-7-enoyl, n-C14:1) [cytoplasm] + ATP [cytoplasm] + H2O [cytoplasm] => H+ [cytoplasm] + ADP [cytoplasm] + Phosphate [cytoplasm] + Phosphatidylglycerophosphate (ditetradec-7-enoyl, n-C14:1) [periplasm]. Phosphatidylglycerophosphate transport via ABC system (n-C14:1, periplasm), encoded by G_CUJ54593__46__1.
- ATP [cytoplasm] + Phosphatidylglycerophosphate (dihexadecanoyl, n-C16:0) [cytoplasm] + H2O [cytoplasm] => H+ [cytoplasm] + Phosphatidylglycerophosphate (dihexadecanoyl, n-C16:0) [periplasm] + ADP [cytoplasm] + Phosphate [cytoplasm]. Phosphatidylglycerophosphate transport via ABC system (n-C16:0, periplasm), encoded by G_CUJ54593__46__1.
- ATP [cytoplasm] + H2O [cytoplasm] + Phosphatidylglycerophosphate (dioctadecanoyl, n-C18:0) [cytoplasm] => H+ [cytoplasm] + ADP [cytoplasm] + Phosphate [cytoplasm] + Phosphatidylglycerophosphate (dioctadecanoyl, n-C18:0) [periplasm]. Phosphatidylglycerophosphate transport via ABC system (n-C18:0, periplasm), encoded by G_CUI77193__46__1.
- 1,2-ditetradecanoyl-sn-glycerol 3-phosphate [cytoplasm] + ATP [cytoplasm] + H2O [cytoplasm] => H+ [cytoplasm] + ADP [cytoplasm] + Phosphate [cytoplasm] + 1,2-ditetradecanoyl-sn-glycerol 3-phosphate [periplasm]. Phosphatidate transport via ABC system (n-C14:0, periplasm), encoded by G_CUJ54593__46__1.
- Phosphatidylglycerol (didodecanoyl, n-C12:0) [cytoplasm] + ATP [cytoplasm] + H2O [cytoplasm] => H+ [cytoplasm] + ADP [cytoplasm] + Phosphate [cytoplasm] + Phosphatidylglycerol (didodecanoyl, n-C12:0) [periplasm]. Phosphatidylglycerol transport via ABC system (n-C12:0, periplasm), encoded by G_CUJ54593__46__1.
- ATP [cytoplasm] + H2O [cytoplasm] + Phosphatidylethanolamine (ditetradecanoyl, n-C14:0) [cytoplasm] => H+ [cytoplasm] + Phosphatidylethanolamine (ditetradecanoyl, n-C14:0) [periplasm] + ADP [cytoplasm] + Phosphate [cytoplasm]. Phosphatidylethanolamine transport via ABC system (n-C14:0, periplasm), encoded by G_CUJ54593__46__1.
- 1,2-ditetradec-7-enoyl-sn-glycerol 3-phosphate [cytoplasm] + ATP [cytoplasm] + H2O [cytoplasm] => H+ [cytoplasm] + ADP [cytoplasm] + Phosphate [cytoplasm] + 1,2-ditetradec-7-enoyl-sn-glycerol 3-phosphate [periplasm]. Phosphatidate transport via ABC system (n-C14:1, periplasm), encoded by G_CUJ54593__46__1.
- ATP [cytoplasm] + 1,2-dihexadec-9-enoyl-sn-glycerol 3-phosphate [cytoplasm] + H2O [cytoplasm] => H+ [cytoplasm] + ADP [cytoplasm] + Phosphate [cytoplasm] + 1,2-dihexadec-9-enoyl-sn-glycerol 3-phosphate [periplasm]. Phosphatidate transport via ABC system (n-C16:1, periplasm), encoded by G_CUJ54593__46__1.
- ATP [cytoplasm] + H2O [cytoplasm] + 1,2-dioctadecanoyl-sn-glycerol 3-phosphate [cytoplasm] => H+ [cytoplasm] + ADP [cytoplasm] + Phosphate [cytoplasm] + 1,2-dioctadecanoyl-sn-glycerol 3-phosphate [periplasm]. Phosphatidate transport via ABC system (n-C18:0, periplasm), encoded by G_CUJ54593__46__1.
- ATP [cytoplasm] + Phosphatidylethanolamine (didodecanoyl, n-C12:0) [cytoplasm] + H2O [cytoplasm] => H+ [cytoplasm] + Phosphatidylethanolamine (didodecanoyl, n-C12:0) [periplasm] + ADP [cytoplasm] + Phosphate [cytoplasm]. Phosphatidylethanolamine transport via ABC system (n-C12:0, periplasm), encoded by G_CUJ54593__46__1.
- ATP [cytoplasm] + H2O [cytoplasm] + Phosphatidylethanolamine (dioctadecanoyl, n-C18:0) [cytoplasm] => H+ [cytoplasm] + ADP [cytoplasm] + Phosphate [cytoplasm] + Phosphatidylethanolamine (dioctadecanoyl, n-C18:0) [periplasm]. Phosphatidylethanolamine transport via ABC system (n-C18:0, periplasm), encoded by G_CUJ54593__46__1.
- ATP [cytoplasm] + Phosphatidylethanolamine (dioctadec-11-enoyl, n-C18:1) [cytoplasm] + H2O [cytoplasm] => H+ [cytoplasm] + ADP [cytoplasm] + Phosphate [cytoplasm] + Phosphatidylethanolamine (dioctadec-11-enoyl, n-C18:1) [periplasm]. Phosphatidylethanolamine transport via ABC system (n-C18:1, periplasm), encoded by G_CUJ54593__46__1.
- Fused thiol:disulfide interchange protein (reduced) [cytoplasm] + Periplasmic disulfide isomerase/thiol-disulphide oxidase (oxidized) [periplasm] => Fused thiol:disulfide interchange protein (oxidized) [cytoplasm] + Periplasmic disulfide isomerase/thiol-disulphide oxidase (reduced) [periplasm]. Thiol:disulfide reductase (DsbG), encoded by G_CUI74619__46__1 or G_CUJ55367__46__1.
- H+ [periplasm] + 5-Dehydro-D-gluconate [periplasm] <=> H+ [cytoplasm] + 5-Dehydro-D-gluconate [cytoplasm]. 5-Dehydro-D-gluconate transport via proton symport, reversible (periplasm), encoded by G_CUJ48637__46__1.
- Sodium [periplasm] + L-Alanine [periplasm] => L-Alanine [cytoplasm] + Sodium [cytoplasm]. L-alanine transport in via sodium symport (periplasm), no gene assigned.
- Sodium [periplasm] + Propionate (n-C3:0) [periplasm] => Propionate (n-C3:0) [cytoplasm] + Sodium [cytoplasm]. Na+/Propionate symporter (periplasm), encoded by G_CUI51777__46__1.
- 2 H+ [periplasm] + D-Malate [periplasm] => 2 H+ [cytoplasm] + D-Malate [cytoplasm]. D-Malate transport via proton symport (2 H) (periplasm), encoded by G_CUJ67209__46__1.
- H+ [periplasm] + Fructoselysine [periplasm] => H+ [cytoplasm] + Fructoselysine [cytoplasm]. Fructoselysine transport via proton symport (periplasm), encoded by G_CUJ07901__46__1.